One subsystem of Shewanella_amazonensis_SB2B_SEED_model (yw595/SEED), a genome-scale metabolic model of Shewanella amazonensis SB2B: 7 reactions and 8 genes.

- H2O + NAD + D-Erythrose4-phosphate <=> NADH + 2 H+ + 4-Phosphoerythronate in the cytosol. D-erythrose 4-phosphate:NAD+ oxidoreductase (EC 1.2.1.72), encoded by (peg.1701) or (peg.2585) or (peg.465).
- NAD + 4-Phosphoerythronate <=> NADH + H+ + 2-Oxo-3-hydroxy-4-phosphobutanoate in the cytosol. 4-phospho-D-erythronate:NAD+ 2-oxidoreductase (EC 1.1.1.290), encoded by peg.2021.
- 2-Oxoglutarate + 4-(Phosphonooxy)-threonine <=> L-Glutamate + 2-Oxo-3-hydroxy-4-phosphobutanoate in the cytosol. O-Phospho-4-hydroxy-L-threonine:2-oxoglutarate aminotransferase (EC 2.6.1.52), encoded by peg.1636.
- 1-deoxy-D-xylulose5-phosphate + 3-Amino-2-oxopropyl phosphate => 2 H2O + Phosphate + 2 H+ + Pyridoxine phosphate in the cytosol. pyridoxine 5'-phosphate synthase (EC 2.6.99.2), encoded by peg.832.
- O2 + Pyridoxine phosphate => Pyridoxal phosphate + H2O2 in the cytosol. Pyridoxine 5-phosphate:oxygen oxidoreductase (deaminating) (EC 1.4.3.5), encoded by peg.1841.
- H2O + O2 + Pyridoxamine phosphate => NH3 + Pyridoxal phosphate + H2O2 in the cytosol. Pyridoxamine-5'-phosphate:oxygen oxidoreductase (deaminating) (EC 1.4.3.5), encoded by peg.1841.
- NAD + 4-(Phosphonooxy)-threonine <=> NADH + H+ + 2-Amino-3-oxo-4-phosphonooxybutyrate in the cytosol. NAD-dependent threonine 4-phosphate dehydrogenase (EC 1.1.1.262), encoded by peg.2639.

Subsystem: Pyridoxin (Vitamin B6) Biosynthesis